Vitamin A metabolism in Homo sapiens
Subsystem of blankName (saracardoso/Metabolic_Models), a genome-scale metabolic model of Homo sapiens. It holds 6 reactions and 7 genes.

1. Lecithin Retinol Acyltransferase (MAR01501)
   PC-LD pool + retinol -> 2-lysolecithin pool + retinyl-ester  (cytosol)
   Genes: LRAT
   Evidence: PMID 14596594, 1503811, 15474300

2. Lecithin Retinol Acyltransferase (11-Cis) (MAR01506), EC 1.14.14.1
   11-cis-retinol + PC-LD pool -> 2-lysolecithin pool + retinyl-ester  (cytosol)
   Evidence: PMID 1503811 Closed in the default model.

3. Lecithin Retinol Acyltransferase (9-Cis) (MAR01507), EC 5.4.99.7
   9-cis-retinol + PC-LD pool -> 2-lysolecithin pool + Fatty Acid 9-Cis-Retinol  (cytosol)
   Evidence: PMID 1503811 Closed in the default model.

4. Retinol Dehydrogenase (9-Cis, NADPH) (MAR01690), EC 1.1.1.105
   9-cis-retinol + NADP+ -> 9-cis-retinal + H+ + NADPH  (cytosol)
   Genes: RDH11 or RDH8 or RDH12 or RDH13 or SDR16C5 or RDH14
   Evidence: PMID 12226107, 12372410, 12435598, 1503811, 15258582, 15322982 Closed in the default model.

5. RE1906C (MAR02993), EC 2.5.1.18
   9-cis-retinal + H+ + NADPH + O2 -> 4-OH-retinal + H2O + NADP+  (cytosol)
   Evidence: PMID 9647871 Closed in the default model.

6. RE1905C (MAR02960), EC 2.5.1.18
   11-cis-retinal + H+ + NADPH + O2 -> 4-OH-9-cis-retinal + H2O + NADP+  (cytosol)
   Evidence: PMID 9647871

Genes: LRAT, RDH11, RDH8, RDH12, RDH13, SDR16C5, RDH14